One subsystem of KBase model GCF_000473245.1, a genome-scale metabolic model of Bacillus infantis NRRL B-14911: 11 reactions and 13 genes.
The model file names no subsystems; reactions are grouped by the subsystem or pathway that their identifiers have in BiGG, VMH, KEGG or MetaCyc, so a group may be only a fragment of its pathway.

- NAD + L-Malate ⇌ NADH + Oxaloacetate + H+ in the cytosol. (S)-malate:NAD+ oxidoreductase (EC 1.1.1.299, 1.1.1.37), encoded by N288_RS18185.
- H2O + Acetyl-CoA + Oxaloacetate → CoA + H+ + Citrate in the cytosol. acetyl-CoA:oxaloacetate C-acetyltransferase (thioester-hydrolysing) (EC 2.3.3.1, 2.3.3.16, 2.3.3.3), encoded by N288_RS18840 and N288_RS18195.
- Citrate ⇌ H2O + cis-Aconitate in the cytosol. citrate hydro-lyase (cis-aconitate-forming) (EC 4.2.1.3, 4.2.1.4), encoded by N288_RS10905.
- Isocitrate ⇌ H2O + cis-Aconitate in the cytosol. isocitrate hydro-lyase (cis-aconitate-forming) (EC 4.2.1.3), encoded by N288_RS10905.
- ATP + CoA + Succinate ⇌ ADP + Phosphate + Succinyl-CoA in the cytosol. Succinate:CoA ligase (ADP-forming) (EC 6.2.1.5), encoded by N288_RS08985 and N288_RS08980 and N288_RS03105 and N288_RS01125.
- Succinyl-CoA + Dihydrolipoamide ⇌ CoA + S-Succinyldihydrolipoamide in the cytosol. succinyl-CoA:enzyme N6-(dihydrolipoyl)lysine S-succinyltransferase (EC 2.3.1.61), encoded by N288_RS11575.
- Lipoamide + 3-Carboxy-1-hydroxypropyl-ThPP ⇌ TPP + S-Succinyldihydrolipoamide in the cytosol. 3-Carboxy-1-hydroxypropyl-ThPP:lipoamde (EC 1.2.4.2), encoded by N288_RS11580.
- 2-Oxoglutarate + TPP + H+ → CO2 + 3-Carboxy-1-hydroxypropyl-ThPP in the cytosol. 2-Oxoglutarate:Thiamin diphosphate 2-oxidoreductase(decarboxylating (EC 1.2.4.2), encoded by N288_RS11580.
- L-Malate ⇌ H2O + Fumarate in the cytosol. (S)-malate hydro-lyase (fumarate-forming) (EC 4.2.1.2), encoded by N288_RS03695 or N288_RS06190.
- NADP + Isocitrate ⇌ NADPH + H+ + Oxalosuccinate in the cytosol. Isocitrate:NADP+ oxidoreductase (decarboxylating) (EC 1.1.1.42), encoded by N288_RS18190.
- H+ + Oxalosuccinate → CO2 + 2-Oxoglutarate in the cytosol. oxalosuccinate carboxy-lyase (2-oxoglutarate-forming) (EC 1.1.1.42, 4.1.1.-), encoded by N288_RS18190.

Genes: N288_RS18190, N288_RS11580, N288_RS11575, N288_RS18185, N288_RS08985, N288_RS08980, N288_RS03105, N288_RS01125, N288_RS03695, N288_RS06190, N288_RS10905, N288_RS18840, N288_RS18195

Subsystem: Citrate cycle (TCA cycle)